Vitamin B6 metabolism in Methylomonas methanica MC09
Subsystem of KBase model GCF_000214665.1, a genome-scale metabolic model of Methylomonas methanica MC09. It holds 6 reactions and 7 genes.
The model file names no subsystems; reactions are grouped by the subsystem or pathway that their identifiers have in BiGG, VMH, KEGG or MetaCyc, so a group may be only a fragment of its pathway.

reaction | equation | compartment | EC | gene rule | PMID
rxn04070_c0: pyridoxine 5'-phosphate synthase | 1-deoxy-D-xylulose5-phosphate + 3-Amino-2-oxopropyl phosphate → 2 H2O + Phosphate + H+ + Pyridoxine phosphate | cytosol | 2.6.99.2 | METME_RS18855 | -
rxn01331_c0: D-erythrose 4-phosphate:NAD+ oxidoreductase | H2O + NAD + D-Erythrose4-phosphate → NADH + 2 H+ + 4-Phosphoerythronate | cytosol | 1.2.1.72 | METME_RS03825 and METME_RS18735 | -
rxn03951_c0: NAD-dependent threonine 4-phosphate dehydrogenase | NAD + 4-(Phosphonooxy)-threonine ⇌ NADH + H+ + 2-Amino-3-oxo-4-phosphonooxybutyrate | cytosol | 1.1.1.262 | METME_RS20150 | -
rxn03446_c0: O-Phospho-4-hydroxy-L-threonine phospho-lyase (adding water) | H2O + 4-(Phosphonooxy)-threonine → Phosphate + 4-Hydroxy-L-threonine | cytosol | 4.2.3.1 | METME_RS14265 | -
rxn03445_c0: O-Phospho-4-hydroxy-L-threonine:2-oxoglutarate aminotransferase | 2-Oxoglutarate + 4-(Phosphonooxy)-threonine ⇌ L-Glutamate + 2-Oxo-3-hydroxy-4-phosphobutanoate | cytosol | 2.6.1.52 | METME_RS09445 and METME_RS20000 | -
rxn05144_c0: Pyridoxal 5-phosphate synthase | L-Glutamine + Glyceraldehyde3-phosphate + D-Ribulose5-phosphate → 3 H2O + Phosphate + Pyridoxal phosphate + L-Glutamate + H+ | cytosol | - | - | -